Aromatic Compound degradation in Actinomyces johnsonii F0542
Subsystem of EMBL GEMs Actinomyces johnsonii F0542, a genome-scale metabolic model of Actinomyces johnsonii F0542. It holds 4 reactions and 2 genes.
The model file names no subsystems; reactions are grouped by the subsystem or pathway that their identifiers have in BiGG, VMH, KEGG or MetaCyc, so a group may be only a fragment of its pathway.

- CoA + 4 H+ + O-Succinylbenzoyl-CoA <=> Succinyl-CoA + Benzoyl-CoA in the cytosol. Benzoylsuccinyl-CoA thiolase, no gene assigned.
- 4 H+ + Succinyl-CoA + Benzoate <=> Succinate + Benzoyl-CoA in the cytosol. Succinyl:benzoate CoA transferase, no gene assigned.
- NAD+ + Benzyl alcohol <=> H+ + NADH + Benzaldehyde in the cytosol. Benzyl alcohol dehydrogenase (EC 1.1.1.90), encoded by WP_081697167.1.
- H2O + NAD+ + Benzaldehyde => 2 H+ + NADH + Benzoate in the cytosol. Benzaldehyde dehydrogenase (EC 1.2.1.29), encoded by WP_081697164.1.